LLm1 (Chrats-Melkonian/mi_cheese): Valine, leucine, and isoleucine metabolism
Organism: an organism or community that the file does not name
14 reactions and 10 genes.
The model file names no subsystems; reactions are grouped by the subsystem or pathway that their identifiers have in BiGG, VMH, KEGG or MetaCyc, so a group may be only a fragment of its pathway.

- H+ + 2 Pyruvate -> (S)-2-Acetolactate + CO2 in the cytosol. Acetolactate synthase (EC 2.2.1.6), encoded by CHCC10675_ID_42_12 or CHCC10675_ID_71_17 or (CHCC10675_ID_42_11 and CHCC10675_ID_42_12).
- (R)-2,3-Dihydroxy-3-methylbutanoate + NADP+ <-> (S)-2-Acetolactate + H+ + NADPH in the cytosol. Ketol-acid reductoisomerase (2,3-dihydroxy-3-methylbutanoate) (EC 1.1.1.86), encoded by CHCC10675_ID_42_10.
- 2-Oxoglutarate + L-Isoleucine <-> (S)-3-Methyl-2-oxopentanoate + L-Glutamate in the cytosol. Isoleucine transaminase (EC 2.6.1.42), encoded by CHCC10675_ID_45_36.
- 2-Oxoglutarate + L-Leucine <-> 4-Methyl-2-oxopentanoate + L-Glutamate in the cytosol. Leucine transaminase (EC 2.6.1.67), encoded by CHCC10675_ID_45_36.
- 2-Oxoglutarate + L-Valine <-> 3-Methyl-2-oxobutanoate + L-Glutamate in the cytosol. Valine transaminase (EC 2.6.1.6), encoded by CHCC10675_ID_45_36.
- 3-Methyl-2-oxobutanoate + Acetyl-CoA + H2O -> 3-Carboxy-3-hydroxy-4-methylpentanoate + CoA + H+ in the cytosol. 2-isopropylmalate synthase (EC 2.3.3.13), encoded by CHCC10675_ID_42_19.
- 2-Isopropylmaleate + H2O <-> 3-Carboxy-3-hydroxy-4-methylpentanoate in the cytosol. 2-isopropylmalate hydratase (EC 4.2.1.33), encoded by CHCC10675_ID_42_15 and CHCC10675_ID_42_16.
- 3-Carboxy-2-hydroxy-4-methylpentanoate + NAD+ -> 3-Carboxy-4-methyl-2-oxopentanoate + H+ + NADH in the cytosol. 3-isopropylmalate dehydrogenase (EC 1.1.1.85), encoded by CHCC10675_ID_42_18.
- 3-Carboxy-4-methyl-2-oxopentanoate + H+ -> 4-Methyl-2-oxopentanoate + CO2 in the cytosol. 2-Oxo-4-methyl-3-carboxypentanoate decarboxylation (EC 1.1.1.85), encoded by CHCC10675_ID_42_18 (can also be spontaneous).
- 3-Carboxy-2-hydroxy-4-methylpentanoate <-> 2-Isopropylmaleate + H2O in the cytosol. 3-isopropylmalate dehydratase (EC 4.2.1.33), encoded by CHCC10675_ID_42_15 and CHCC10675_ID_42_16.
- L-Threonine -> 2-Oxobutanoate + Ammonium in the cytosol. L-threonine deaminase (EC 4.3.1.19), encoded by CHCC10675_ID_42_9.
- 2-Oxobutanoate + H+ + Pyruvate -> (S)-2-Aceto-2-hydroxybutanoate + CO2 in the cytosol. 2-aceto-2-hydroxybutanoate synthase (EC 2.2.1.6), encoded by CHCC10675_ID_42_12 or CHCC10675_ID_71_17 or (CHCC10675_ID_42_11 and CHCC10675_ID_42_12).
- (S)-2-Aceto-2-hydroxybutanoate + H+ + NADPH <-> (R)-2,3-Dihydroxy-3-methylpentanoate + NADP+ in the cytosol. Ketol-acid reductoisomerase (2-Acetolactate) (EC 1.1.1.86), encoded by CHCC10675_ID_42_10.
- (R)-2,3-Dihydroxy-3-methylpentanoate -> (S)-3-Methyl-2-oxopentanoate + H2O in the cytosol. Dihydroxy-acid dehydratase (2,3-dihydroxy-3-methylpentanoate) (EC 4.2.1.9), no gene assigned.

Genes: CHCC10675_ID_42_12, CHCC10675_ID_71_17, CHCC10675_ID_42_11, CHCC10675_ID_45_36, CHCC10675_ID_42_18, CHCC10675_ID_42_15, CHCC10675_ID_42_16, CHCC10675_ID_42_19, CHCC10675_ID_42_10, CHCC10675_ID_42_9